GCA_001729785.1 (dienerlab/2026_strain_course): glycolysis I (from glucose 6-phosphate)
Organism: an organism or community that the file does not name
44 reactions and 23 genes.

1. 2-phospho-D-glycerate hydro-lyase (phosphoenolpyruvate-forming), EC 4.2.1.11
   2-Phospho-D-glycerate ⇌ H2O + Phosphoenolpyruvate  (cytosol)
   Genes: CP017183_1_3429

2. ATP:pyruvate 2-O-phosphotransferase, EC 2.7.1.40
   H+ + ADP + Phosphoenolpyruvate → Pyruvate + ATP  (cytosol)
   Genes: CP017183_1_1832 or CP017183_1_2597

3. ATP:pyruvate,water phosphotransferase, EC 2.7.9.2
   H2O + Pyruvate + ATP → Phosphate + 3 H+ + AMP + Phosphoenolpyruvate  (cytosol)
   Genes: CP017183_1_1801

4. GTP:pyruvate 2-O-phosphotransferase, EC 2.7.1.40
   H+ + Phosphoenolpyruvate + GDP → Pyruvate + GTP  (cytosol)
   Genes: CP017183_1_1832 or CP017183_1_2597

5. CTP:pyruvate 2-O-phosphotransferase, EC 2.7.1.40
   H+ + Phosphoenolpyruvate + CDP → Pyruvate + CTP  (cytosol)
   Genes: CP017183_1_1832 or CP017183_1_2597

6. CTP:D-fructose-6-phosphate 1-phosphotransferase, EC 2.7.1.11
   CTP + D-fructose-6-phosphate → H+ + CDP + D-fructose-1,6-bisphosphate  (cytosol)
   Genes: CP017183_1_1777 or CP017183_1_4217

7. D-Fructose-1,6-bisphosphate 1-phosphohydrolase, EC 3.1.3.11
   H2O + D-fructose-1,6-bisphosphate → Phosphate + D-fructose-6-phosphate  (cytosol)
   Genes: CP017183_1_1272 or CP017183_1_3566 or CP017183_1_4209 or CP017183_1_449

8. ATP:D-fructose-6-phosphate 1-phosphotransferase, EC 2.7.1.11
   ATP + D-fructose-6-phosphate → H+ + ADP + D-fructose-1,6-bisphosphate  (cytosol)
   Genes: CP017183_1_1777 or CP017183_1_4217

9. D-fructose-1,6-bisphosphate D-glyceraldehyde-3-phosphate-lyase (glycerone-phosphate-forming), EC 4.1.2.13
   D-fructose-1,6-bisphosphate ⇌ Glycerone-phosphate + Glyceraldehyde3-phosphate  (cytosol)
   Genes: CP017183_1_2825 or CP017183_1_328 or CP017183_1_3561 or CP017183_1_3760

10. D-glyceraldehyde-3-phosphate aldose-ketose-isomerase, EC 5.3.1.1
   Glyceraldehyde3-phosphate ⇌ Glycerone-phosphate  (cytosol)
   Genes: CP017183_1_4213

11. Sedoheptulose 1,7-bisphosphate D-glyceraldehyde-3-phosphate-lyase, EC 4.1.2.13
   Sedoheptulose 1,7-bisphosphate ⇌ Glycerone-phosphate + D-Erythrose4-phosphate  (cytosol)
   Genes: CP017183_1_2825 or CP017183_1_328 or CP017183_1_3561 or CP017183_1_3760

12. D-Fructose 1-phosphate D-glyceraldehyde-3-phosphate-lyase, EC 4.1.2.13
   D-fructose-1-phosphate ⇌ Glycerone-phosphate + D-Glyceraldehyde  (cytosol)
   Genes: CP017183_1_2825 or CP017183_1_328 or CP017183_1_3561 or CP017183_1_3760

13. beta-D-fructose-1,6-bisphosphate D-glyceraldehyde-3-phosphate-lyase (glycerone-phosphate-forming), EC 4.1.2.13
   1,6-di-O-phosphonato-beta-D-fructofuranose ⇌ Glycerone-phosphate + Glyceraldehyde3-phosphate  (cytosol)
   Genes: CP017183_1_2825 or CP017183_1_328 or CP017183_1_3561 or CP017183_1_3760

14. D-Glyceraldehyde-3-phosphate:NAD+ oxidoreductase(phosphorylating), EC 1.2.1.12
   Phosphate + NAD + Glyceraldehyde3-phosphate ⇌ H+ + NADH + 1,3-Bisphospho-D-glycerate  (cytosol)
   Genes: CP017183_1_1731 or CP017183_1_2523 or CP017183_1_3563

15. ATP:3-phospho-D-glycerate 1-phosphotransferase, EC 2.7.2.3
   ATP + 3-Phosphoglycerate ⇌ ADP + 1,3-Bisphospho-D-glycerate  (cytosol)
   Genes: CP017183_1_3562

16. 3-phospho-D-glycerate 1,2-phosphomutase, EC 5.4.2.11
   H+ + 1,3-Bisphospho-D-glycerate → DPG  (cytosol)
   Genes: CP017183_1_1261

17. 2,3-bisphospho-D-glycerate 2-phosphohydrolase, EC 5.4.2.11
   H2O + DPG → Phosphate + 2 H+ + 3-Phosphoglycerate  (cytosol)
   Genes: CP017183_1_1261

18. 2-Phospho-D-glycerate 2,3-phosphomutase, EC 5.4.2.12
   2-Phospho-D-glycerate ⇌ 3-Phosphoglycerate  (cytosol)
   Genes: CP017183_1_1261 or CP017183_1_150

19. UTP:D-fructose-6-phosphate 1-phosphotransferase, EC 2.7.1.11
   UTP + D-fructose-6-phosphate → H+ + UDP + D-fructose-1,6-bisphosphate  (cytosol)
   Genes: CP017183_1_1777 or CP017183_1_4217

20. ITP:D-fructose-6-phosphate 1-phosphotransferase, EC 2.7.1.11
   ITP + D-fructose-6-phosphate → H+ + IDP + D-fructose-1,6-bisphosphate  (cytosol)
   Genes: CP017183_1_1777 or CP017183_1_4217

21. ITP:pyruvate 2-O-phosphotransferase, EC 2.7.1.40
   H+ + Phosphoenolpyruvate + IDP → Pyruvate + ITP  (cytosol)
   Genes: CP017183_1_1832 or CP017183_1_2597

22. ITP:Sedoheptulose 7-phosphate 1-phosphotransferase, EC 2.7.1.11
   ITP + Sedoheptulose7-phosphate → H+ + IDP + Sedoheptulose 1,7-bisphosphate  (cytosol)
   Genes: CP017183_1_1777 or CP017183_1_4217

23. ITP:D-Tagatose 6-phosphate 1-phosphotransferase, EC 2.7.1.11
   ITP + D-Tagatose 6-phosphate → H+ + IDP + D-Tagatose 1,6-biphosphate  (cytosol)
   Genes: CP017183_1_1777 or CP017183_1_4217

24. ITP:D-fructose-6-phosphate 1-phosphotransferase, EC 2.7.1.11
   ITP + 6-O-phosphonato-beta-D-fructofuranose → H+ + IDP + 1,6-di-O-phosphonato-beta-D-fructofuranose  (cytosol)
   Genes: CP017183_1_1777 or CP017183_1_4217

25. beta-D-Fructose 1,6-bisphosphate 1-phosphohydrolase, EC 3.1.3.11
   H2O + 1,6-di-O-phosphonato-beta-D-fructofuranose → Phosphate + 6-O-phosphonato-beta-D-fructofuranose  (cytosol)
   Genes: CP017183_1_1272 or CP017183_1_3566 or CP017183_1_4209 or CP017183_1_449

26. CTP:D-fructose-6-phosphate 1-phosphotransferase, EC 2.7.1.11
   CTP + 6-O-phosphonato-beta-D-fructofuranose → H+ + CDP + 1,6-di-O-phosphonato-beta-D-fructofuranose  (cytosol)
   Genes: CP017183_1_1777 or CP017183_1_4217

27. Fructose-bisphosphatase, EC 3.1.3.11
   H2O + 1,6-di-O-phosphonato-beta-D-fructofuranose → Phosphate + D-fructose-6-phosphate  (cytosol)
   Genes: CP017183_1_1272 or CP017183_1_3566 or CP017183_1_4209 or CP017183_1_449

28. D-glucose-6-phosphate aldose-ketose-isomerase, EC 5.3.1.9
   D-glucose-6-phosphate ⇌ D-fructose-6-phosphate  (cytosol)
   Genes: CP017183_1_273 or CP017183_1_3494

29. beta-D-Glucose 6-phosphate ketol-isomerase, EC 5.3.1.9
   beta-D-Glucose 6-phosphate ⇌ D-fructose-6-phosphate  (cytosol)
   Genes: CP017183_1_273 or CP017183_1_3494

30. UTP:D-fructose-6-phosphate 1-phosphotransferase, EC 2.7.1.11
   UTP + 6-O-phosphonato-beta-D-fructofuranose → H+ + UDP + 1,6-di-O-phosphonato-beta-D-fructofuranose  (cytosol)
   Genes: CP017183_1_1777 or CP017183_1_4217

31. alpha-D-Glucose 6-phosphate ketol-isomerase, EC 5.3.1.9
   6-O-phosphonato-alpha-D-glucopyranose ⇌ 6-O-phosphonato-beta-D-fructofuranose  (cytosol)
   Genes: CP017183_1_273 or CP017183_1_3494

32. ATP:D-fructose-6-phosphate 1-phosphotransferase, EC 2.7.1.11
   ATP + 6-O-phosphonato-beta-D-fructofuranose → H+ + ADP + 1,6-di-O-phosphonato-beta-D-fructofuranose  (cytosol)
   Genes: CP017183_1_1777 or CP017183_1_4217

33. CTP:Sedoheptulose 7-phosphate 1-phosphotransferase, EC 2.7.1.11
   CTP + Sedoheptulose7-phosphate → H+ + CDP + Sedoheptulose 1,7-bisphosphate  (cytosol)
   Genes: CP017183_1_1777 or CP017183_1_4217

34. CTP:D-Tagatose 6-phosphate 1-phosphotransferase, EC 2.7.1.11
   CTP + D-Tagatose 6-phosphate → H+ + CDP + D-Tagatose 1,6-biphosphate  (cytosol)
   Genes: CP017183_1_1777 or CP017183_1_4217

35. UTP:pyruvate 2-O-phosphotransferase, EC 2.7.1.40
   H+ + UDP + Phosphoenolpyruvate → Pyruvate + UTP  (cytosol)
   Genes: CP017183_1_1832 or CP017183_1_2597

36. UTP:Sedoheptulose 7-phosphate 1-phosphotransferase, EC 2.7.1.11
   UTP + Sedoheptulose7-phosphate → H+ + UDP + Sedoheptulose 1,7-bisphosphate  (cytosol)
   Genes: CP017183_1_1777 or CP017183_1_4217

37. UTP:D-Tagatose 6-phosphate 1-phosphotransferase, EC 2.7.1.11
   UTP + D-Tagatose 6-phosphate → H+ + UDP + D-Tagatose 1,6-biphosphate  (cytosol)
   Genes: CP017183_1_1777 or CP017183_1_4217

38. dATP:pyruvate 2-O-phosphotransferase, EC 2.7.1.40
   H+ + Phosphoenolpyruvate + dADP → Pyruvate + dATP  (cytosol)
   Genes: CP017183_1_1832 or CP017183_1_2597

39. dGTP:pyruvate 2-O-phosphotransferase, EC 2.7.1.40
   H+ + Phosphoenolpyruvate + dGDP → Pyruvate + dGTP  (cytosol)
   Genes: CP017183_1_1832 or CP017183_1_2597

40. NTP:pyruvate O2-phosphotransferase, EC 2.7.1.40
   H+ + Phosphoenolpyruvate + NDP → Pyruvate + NTP  (cytosol)
   Genes: CP017183_1_1832 or CP017183_1_2597

41. ATP:Sedoheptulose 7-phosphate 1-phosphotransferase, EC 2.7.1.11
   ATP + Sedoheptulose7-phosphate → H+ + ADP + Sedoheptulose 1,7-bisphosphate  (cytosol)
   Genes: CP017183_1_1777 or CP017183_1_4217

42. alpha-D-Glucose 6-phosphate ketol-isomerase, EC 5.3.1.9
   D-glucose-6-phosphate ⇌ beta-D-Glucose 6-phosphate  (cytosol)
   Genes: CP017183_1_273 or CP017183_1_3494

43. ATP:D-tagatose-6-phosphate 1-phosphotransferase, EC 2.7.1.11
   ATP + D-Tagatose 6-phosphate → H+ + ADP + D-Tagatose 1,6-biphosphate  (cytosol)
   Genes: CP017183_1_1777 or CP017183_1_4217

44. 3-Phospho-D-erythronate hydro-lyase, EC 4.2.1.11
   3-Phospho-D-erythronate ⇌ H2O + Phosphoenol-4-deoxy-3-tetrulosonate  (cytosol)
   Genes: CP017183_1_3429